Thiamine metabolism in an organism or community that the file does not name
Subsystem of SRR9274647.asm1 (Gibbons-Lab/2021_microbiome_course_data), a genome-scale metabolic model of an organism or community that the file does not name. It holds 4 reactions and 3 genes.
The model file names no subsystems; reactions are grouped by the subsystem or pathway that their identifiers have in BiGG, VMH, KEGG or MetaCyc, so a group may be only a fragment of its pathway.

1. Thiamin phosphatase (THMP), EC 3.1.3.2
   H2O + Thiamin monophosphate -> Phosphate + Thiamin  (cytosol)

2. Thiamine diphosphokinase (TMDPK), EC 2.7.6.2
   ATP + Thiamin -> AMP + H+ + Thiamine diphosphate  (cytosol)
   Genes: k141_19_169

3. Thiaminase (TMN), EC 3.5.99.2
   H2O + Thiamin -> 4-Amino-5-hydroxymethyl-2-methylpyrimidine + 4-Methyl-5-(2-hydroxyethyl)-thiazole + H+  (cytosol)
   Genes: k141_24_75

4. Thiazole synthesis from xylulose (THZSN_1)
   L-Cysteine + 1-deoxy-D-xylulose + Oxidized ferredoxin + L-Tyrosine -> 4-Hydroxy-benzyl alcohol + 4-Methyl-5-(2-hydroxyethyl)-thiazole + CO2 + Reduced ferredoxin + H2O + 2 H+ + Ammonium + Pyruvate  (cytosol)
   Genes: k141_5_60